One subsystem of Streptomyces venezuelae (jmcamza/biotech-strains-gems), a genome-scale metabolic model of Streptomyces venezuelae: 19 reactions and 16 genes.
The model file names no subsystems; reactions are grouped by the subsystem or pathway that their identifiers have in BiGG, VMH, KEGG or MetaCyc, so a group may be only a fragment of its pathway.

- Acetyl-CoA + L-Homoserine <-> CoA + O Acetyl L homoserine in the cytosol. Homoserine O trans acetylase (EC 2.3.1.31), encoded by WP_079037514.1.
- Hydrogen sulfide + O Acetyl L homoserine -> Acetate + H+ + L-Homocysteine in the cytosol. O acetylhomoserine  thiol  lyase (EC 2.5.1.49), encoded by WP_079037474.1 or WP_079037514.1.
- S-Adenosyl-L-homocysteine + H2O <-> Adenosine + L-Homocysteine in the cytosol. Adenosylhomocysteinase (EC 3.3.1.1), encoded by WP_055642106.1 or WP_055643162.1.
- L-Homocysteine + L-Serine -> L-Cystathionine + H2O in the cytosol. Cystathionine beta synthase (EC 4.2.1.22), encoded by WP_055643100.1.
- L-Cystathionine + H2O -> 2-Oxobutanoate + L-Cysteine + Ammonium in the cytosol. Cystathionine g lyase (EC 4.4.1.1), encoded by WP_055646151.1 or WP_079037474.1.
- L-Cysteine + O-Succinyl-L-homoserine -> L-Cystathionine + H+ + Succinate in the cytosol. O-succinylhomoserine lyase (L-cysteine) (EC 2.5.1.48), encoded by WP_055646151.1 or WP_079037514.1.
- L-Cystathionine + H2O -> L-Homocysteine + Ammonium + Pyruvate in the cytosol. Cystathionine b-lyase (EC 4.4.1.8), encoded by WP_055642637.1 or WP_079037474.1 or WP_079037514.1.
- S-Adenosyl-L-methionine + L-Homocysteine -> S-Adenosyl-L-homocysteine + H+ + L-Methionine in the cytosol. Homocysteine S-methyltransferase (EC 2.1.1.10), encoded by WP_055640898.1 or WP_055642836.1.
- S-Adenosyl-L-homocysteine + H2O -> Adenine + S-Ribosyl-L-homocysteine in the cytosol. S-adenosylhomocysteine nucleosidase (EC 3.2.2.9), encoded by WP_055639626.1.
- ATP + H2O + L-Methionine -> S-Adenosyl-L-methionine + Phosphate + Diphosphate in the cytosol. Methionine adenosyltransferase (EC 2.5.1.6), encoded by WP_055644583.1.
- H2O + L-Methionine -> 2-Oxobutanoate + Ammonium + Methanethiol in the cytosol. Methionine g lyase (EC 4.4.1.11), encoded by WP_079037474.1.
- Hydrogen peroxide + L-Methionine -> H2O + L-Methionine Sulfoxide in the cytosol. Methionine oxidation (spontaneous), spontaneous (no gene).
- L-Methionine Sulfoxide + Reduced thioredoxin -> H2O + L-Methionine + Oxidized thioredoxin in the cytosol. L-methionine-S-oxide reductase (EC 1.8.4.14), encoded by (WP_055639978.1 and WP_055641626.1) or (WP_055641626.1 and WP_055643699.1).
- Hydrogen peroxide + L-Methionine -> H2O + L-methionine-R-sulfoxide in the cytosol. Methionine oxidation 2 (spontaneous), spontaneous (no gene).
- L-methionine-R-sulfoxide + Reduced thioredoxin -> H2O + L-Methionine + Oxidized thioredoxin in the cytosol. L-methionine-R-sulfoxide reductase (EC 1.8.4.14), encoded by WP_055640840.1.
- 5-Methyltetrahydrofolate + L-Homocysteine -> H+ + L-Methionine + 5,6,7,8-Tetrahydrofolate in the cytosol. Methionine synthase (EC 2.1.1.13), encoded by WP_055644439.1.
- L-Homoserine + Succinyl-CoA -> CoA + O-Succinyl-L-homoserine in the cytosol. Homoserine O-succinyltransferase (EC 2.3.1.46), no gene assigned.
- Hydrogen sulfide + O-Succinyl-L-homoserine -> H+ + L-Homocysteine + Succinate in the cytosol. O-succinylhomoserine lyase (H2S) (EC 2.5.1.48), encoded by WP_055646151.1 or WP_079037514.1.
- H2O + O-Succinyl-L-homoserine -> 2-Oxobutanoate + H+ + Ammonium + Succinate in the cytosol. O succinylhomoserine lyase  elimination   reversible (EC 4.2.99.9), encoded by WP_055646151.1.

Genes: WP_055642106.1, WP_055643162.1, WP_055639626.1, WP_079037474.1, WP_079037514.1, WP_055646151.1, WP_055642637.1, WP_055643100.1, WP_055640898.1, WP_055642836.1, WP_055644583.1, WP_055644439.1, WP_055639978.1, WP_055641626.1, WP_055643699.1, WP_055640840.1

Subsystem: Methionine Metabolism